iJO1366_updated (auz107/DS_Lab): Glutamate Metabolism
Organism: Escherichia coli str. K-12 substr. MG1655
6 reactions and 11 genes.

- L-Glutamine + H2O -> L-Glutamate + Ammonium in the periplasm. glutaminase (EC 3.5.1.2), encoded by ansB [b2957].
- ATP + L-Glutamate + Ammonium -> ADP + L-Glutamine + H+ + Phosphate in the cytoplasm. glutamine synthetase (EC 6.3.1.2), encoded by glnA [b3870] or puuA [b1297].
- L-Glutamine + H2O -> L-Glutamate + Ammonium in the cytoplasm. glutaminase (EC 3.5.1.2), encoded by pabB [b1812] or glsA [b0485] or glsB [b1524].
- L-Glutamate + H+ -> 4-Aminobutanoate + CO2 in the cytoplasm. Glutamate Decarboxylase (EC 4.1.1.15), encoded by gadA [b3517] or gadB [b1493].
- L-Glutamate + H2O + NADP+ <-> 2-Oxoglutarate + H+ + NADPH + Ammonium in the cytoplasm. glutamate dehydrogenase (NADP) (EC 1.4.1.4), encoded by gdhA [b1761].
- 2-Oxoglutarate + L-Glutamine + H+ + NADPH -> 2 L-Glutamate + NADP+ in the cytoplasm. glutamate synthase (NADPH) (EC 1.4.1.13), encoded by gltB [b3212] and gltD [b3213].

Genes: glnA, puuA, gadA, gadB, gdhA, pabB, glsA, glsB, ansB, gltB, gltD